Glyoxylate and dicarboxylate metabolism in Cutibacterium acnes TypeIA2 P acn17
Subsystem of AGORA2 Cutibacterium acnes TypeIA2 P acn17, a genome-scale metabolic model of Cutibacterium acnes TypeIA2 P acn17, version 2.01. It holds 6 reactions and 5 genes.

reaction | equation | compartment | EC | gene rule | PMID
2H3OGL: 2-Hydroxy-3-oxoadipate glyoxylate-lyase (carboxylating) | 2-Hydroxy-3-oxoadipate + CO2 ⇌ 2-Oxoglutarate + glyoxylate + H+ | cytosol | - | TIA2EST22_RS04485 | -
GLXO1: Glyoxylate Oxidase | glyoxylate + H2O + NAD+ → 2 H+ + NADH + oxalate(2-) | cytosol | - | WP_002516030.1 | -
GLYCK2: Glycerate Kinase | ATP + D-glycerate → D-Glycerate 2-phosphate + ADP + H+ | cytosol | 2.7.1.165, 2.7.1.31 | WP_002524933.1 or TIA2EST22_RS06100 | -
KHK2: Ketohexokinase (D-Xylulose) | ATP + D-xylulose → ADP + H+ + D-Xylulose 1-phosphate | cytosol | 2.7.1.5 | - | -
FBA4: D-Fructose 1-Phosphate D-Glyceraldehyde-3-Phosphate-Lyase | D-Xylulose 1-phosphate ⇌ Dihydroxyacetone phosphate + glycolaldehyde | cytosol | 4.1.2.19 | - | -
PGLYCP: Phosphoglycolate Phosphatase | 2-phosphonatoglycolate(3-) + H2O → glycolate + phosphate | cytosol | 3.1.3.18 | TIA2EST22_RS11615 | -